One subsystem of Path2Models BMID000000141942, a genome-scale metabolic model of Xanthomonas campestris pv. campestris (strain 8004): 4 reactions and 4 genes.
The model assigns no subsystems; reactions are grouped by the KEGG pathway of their KEGG reaction, so a group may be only a fragment of its pathway. Arrows are two-way because the pipeline did not curate directions.

1. R06099, EC 3.2.1.23
   H2O + lactosyl-N-acylsphingosine <-> beta-D-glucosyl-(1<->1)-ceramide + D-galactopyranose  (intracellular)
   Genes: XC_2985 or XC_4208

2. D-Glucosyl-N-acylsphingosine glucohydrolase, EC 3.2.1.45, 3.2.1.62
   H2O + beta-D-glucosyl-(1<->1)-ceramide <-> N-acylsphingosine + D-glucopyranose  (intracellular)
   Genes: XC_3172 or XC_1675

3. UDP-glucose:N-acylsphingosine D-glucosyltransferase, EC 2.4.1.80
   H(+) + UDP + beta-D-glucosyl-(1<->1)-ceramide <-> N-acylsphingosine + UDP-D-glucose(2-)  (intracellular)
   Genes: XC_1675 or XC_3172

4. UDP-galactose:beta-D-glucosyl-(1<->1)-ceramide beta-1,4-galactosyltransferase, EC 2.4.1.274, 2.4.1.275
   H(+) + UDP + lactosyl-N-acylsphingosine <-> beta-D-glucosyl-(1<->1)-ceramide + UDP-alpha-D-galactose  (intracellular)
   Genes: XC_2985 or XC_4208

Genes: XC_2985, XC_4208, XC_3172, XC_1675

Subsystem: Sphingolipid metabolism